Pathway: Viral life cycle - HIV-1 - Pseudomonas sp. CCOS 191
KEGG pathway psec03250
Organism: Pseudomonas sp. CCOS 191 (Prokaryotes > Bacteria > other Gammaproteobacteria > Pseudomonas)
The steps and any description are KEGG's general ones. This genome's genes are matched to them by orthology.
Class: Genetic Information Processing > Information processing in viruses

## Genes
  ppiA (CCOS191_3921): Peptidyl-prolyl cis-trans isomerase A [K03767; EC 5.2.1.8]
